EcuniculiEcunIII-L (maureencarey/paradigm): Cofactor and Prosthetic Group Biosynthesis
Organism: an organism or community that the file does not name
34 reactions and 23 genes.
The model file names no subsystems; reactions are grouped by the subsystem or pathway that their identifiers have in BiGG, VMH, KEGG or MetaCyc, so a group may be only a fragment of its pathway.

1. Erythrose 4-phosphate dehydrogenase, EC 1.2.1.72
   D-Erythrose 4-phosphate + H2O + NAD+ -> 4-Phospho-D-erythronate + 2 H+ + NADH  (cytosol)
   Genes: M970_070750-t41_1-p1
   Rhea 12058, 12059; KEGG R01825; MetaNetX MNXR97842

2. Glutamyl-tRNA synthetase, EC 6.1.1.24, 6.1.1.17
   ATP + L-Glutamate + TRNA (Glu) -> AMP + L-Glutamyl-tRNA(Glu) + Diphosphate  (cytosol)
   Genes: M970_021170-t41_1-p1
   KEGG R05578; MetaNetX MNXR100295

3. Glutathione oxidoreductase, EC 1.8.1.7
   Oxidized glutathione + H+ + NADPH -> 2 Reduced glutathione + NADP+  (cytosol)
   Genes: M970_051390-t41_1-p1
   Rhea 11740, 11743; KEGG R00115; MetaNetX MNXR100098

4. Molybdopterin synthase sulfurylase
   ATP + H+ + MoaD Protein with carboxylate -> MoaD Protein with bound AMP + Diphosphate  (cytosol)
   Genes: M970_021300-t41_1-p1 or M970_031220-t41_1-p1
   MetaNetX MNXR101736

5. MoaD sulfuration (nadh, assumed)
   IscS with bound sulfur + MoaD Protein with bound AMP + NADH -> AMP + IscS sulfur acceptor protein + MoaD Protein with thiocarboxylate + NAD+  (cytosol)
   Genes: M970_111770-t41_1-p1
   MetaNetX MNXR101682

6. ISC Cysteine desulfuration
   L-Cysteine + IscS sulfur acceptor protein -> L-Alanine + IscS with bound sulfur  (cytosol)
   Genes: M970_111770-t41_1-p1
   MetaNetX MNXR100790

7. 8-amino-7-oxononanoate synthase, EC 2.3.1.47
   L-Alanine + Pimeloyl-[acyl-carrier protein] -> 8-Amino-7-oxononanoate + Acyl carrier protein + CO2  (cytosol)
   Genes: M970_050710-t41_1-p1
   KEGG R10124; MetaNetX MNXR95855

8. 8-amino-7-oxononanoate synthase, EC 2.3.1.47
   L-Alanine + H+ + Pimeloyl-CoA -> 8-Amino-7-oxononanoate + CO2 + CoA  (cytosol)
   Genes: M970_050710-t41_1-p1
   Rhea 20712, 20713; KEGG R03210; MetaNetX MNXR95854

9. Alanine transaminase
   L-Alanine + Pyridoxal 5'-phosphate -> Pyridoxamine 5'-phosphate + Pyruvate  (cytosol)
   Genes: M970_010010-t41_1-p1
   Rhea 30025, 30026; MetaNetX MNXR95699

10. 1-deoxy-D-xylulose 5-phosphate synthase, EC 2.2.1.7
   Glyceraldehyde 3-phosphate + H+ + Pyruvate -> CO2 + 1-deoxy-D-xylulose 5-phosphate  (cytosol)
   Genes: M970_041110-t41_1-p1
   Rhea 12605, 12607; KEGG R05636; MetaNetX MNXR97831

11. Thiazole phosphate synthesis
   ATP + L-Cysteine + 1-deoxy-D-xylulose 5-phosphate + L-Tyrosine -> 4-Hydroxy-benzyl alcohol + 4-Methyl-5-(2-phosphoethyl)-thiazole + L-Alanine + AMP + CO2 + H2O + H+ + Diphosphate  (cytosol)
   Genes: M970_030850-t41_1-p1 or M970_111770-t41_1-p1
   MetaNetX MNXR104858

12. Thiazole phosphate synthesis
   ATP + Dehydroglycine + 1-deoxy-D-xylulose 5-phosphate + H+ + IscS with bound sulfur + NADPH -> 4-Methyl-5-(2-phosphoethyl)-thiazole + AMP + CO2 + 2 H2O + IscS sulfur acceptor protein + NADP+ + Diphosphate  (cytosol)
   Genes: M970_111770-t41_1-p1
   MetaNetX MNXR104861

13. ISC [2Fe-2S] Synthesis
   FADH2 + 2 Fe2+ + 2 IscS with bound sulfur + IscU scaffold protein -> FAD + 6 H+ + 2 IscS sulfur acceptor protein + IscU with bound [2Fe-2S] cluster  (cytosol)
   Genes: (M970_010330-t41_1-p1 and M970_111770-t41_1-p1) or M970_010330-t41_1-p1 or M970_111770-t41_1-p1
   MetaNetX MNXR100767

14. ISC [2Fe-2S] Synthesis II
   FADH2 + 2 Fe2+ + 2 IscS with bound sulfur + IscU with bound [2Fe-2S] cluster -> FAD + 6 H+ + 2 IscS sulfur acceptor protein + IscU with two bound [2Fe-2S] clusters  (cytosol)
   Genes: (M970_010330-t41_1-p1 and M970_111770-t41_1-p1) or M970_010330-t41_1-p1 or M970_111770-t41_1-p1
   MetaNetX MNXR100768

15. ISC [4Fe-4S] Reduction
   FADH2 + 2 H+ + IscU with two bound [2Fe-2S] clusters -> FAD + IscU with bound [4Fe-4S] cluster  (cytosol)
   Genes: M970_010330-t41_1-p1
   MetaNetX MNXR100770

16. ISC [4Fe-4S] Transfer
   4 H+ + IscU with bound [4Fe-4S] cluster -> [4Fe-4S] iron-sulfur cluster + IscU scaffold protein  (cytosol)
   Genes: M970_010330-t41_1-p1
   MetaNetX MNXR100771

17. ISC [2Fe-2S] regeneration
   [2Fe-1S] desulfurated iron-sulfur cluster + IscS with bound sulfur + IscU scaffold protein -> 4 H+ + IscS sulfur acceptor protein + IscU with bound [2Fe-2S] cluster  (cytosol)
   Genes: (M970_010330-t41_1-p1 and M970_111770-t41_1-p1) or M970_010330-t41_1-p1 or M970_111770-t41_1-p1
   MetaNetX MNXR100766

18. ISC [2Fe-2S] Transfer
   4 H+ + IscU with bound [2Fe-2S] cluster -> [2Fe-2S] iron-sulfur cluster + IscU scaffold protein  (cytosol)
   Genes: M970_010330-t41_1-p1
   MetaNetX MNXR100769

19. NAD kinase, EC 2.7.1.23
   ATP + NAD+ -> ADP + H+ + NADP+  (cytosol)
   Genes: M970_071020-t41_1-p1
   Rhea 18629, 18632; KEGG R00104; MetaNetX MNXR101882

20. Pantothenate synthase, EC 6.3.2.1
   Beta-Alanine + ATP + (R)-Pantoate -> AMP + H+ + (R)-Pantothenate + Diphosphate  (cytosol)
   Genes: M970_031200-t41_1-p1
   Rhea 10915, 10912; KEGG R02473; MetaNetX MNXR102345

21. Flavin reductase, EC 1.5.1.41, 1.5.1.30
   H+ + NADPH + Riboflavin -> NADP+ + Reduced riboflavin  (cytosol)
   Genes: M970_050170-t41_1-p1
   Rhea 19377, 19380; KEGG R05707; MetaNetX MNXR99601

22. FMN reductase, EC 1.5.1.39, 1.5.1.-, 1.5.1.38
   FMN + H+ + NADPH -> Reduced FMN + NADP+  (cytosol)
   Genes: M970_050170-t41_1-p1
   Rhea 50758, 50757; KEGG R05706; MetaNetX MNXR99597

23. Isopentenyl-diphosphate D-isomerase, EC 5.3.3.2
   Isopentenyl diphosphate -> Dimethylallyl diphosphate  (cytosol)
   Genes: M970_020160-t41_1-p1
   Rhea 23285, 23287; KEGG R01123; MetaNetX MNXR100796

24. Dimethylallyltranstransferase, EC 2.5.1.1
   Dimethylallyl diphosphate + Isopentenyl diphosphate -> Geranyl diphosphate + Diphosphate  (cytosol)
   Genes: M970_111810-t41_1-p1
   Rhea 22408, 22409; KEGG R01658; MetaNetX MNXR97512

25. Geranyltranstransferase, EC 2.5.1.10
   Geranyl diphosphate + Isopentenyl diphosphate -> Farnesyl diphosphate + Diphosphate  (cytosol)
   Genes: M970_091910-t41_1-p1 or M970_111810-t41_1-p1
   Rhea 19361, 19362; KEGG R02003; MetaNetX MNXR99634

26. Undecaprenyl diphosphate synthase, EC 2.5.1.31
   Farnesyl diphosphate + 8 Isopentenyl diphosphate -> 8 Diphosphate + Undecaprenyl diphosphate  (cytosol)
   Genes: M970_091910-t41_1-p1
   MetaNetX MNXR105043

27. D-alanine transaminase
   D-Alanine + Pyridoxal 5'-phosphate -> Pyridoxamine 5'-phosphate + Pyruvate  (cytosol)
   Genes: M970_010010-t41_1-p1
   Rhea 28564, 28562; KEGG R01147; MetaNetX MNXR95697

28. Dihydrofolate reductase, EC 1.5.1.3
   7,8-Dihydrofolate + H+ + NADPH -> NADP+ + 5,6,7,8-Tetrahydrofolate  (cytosol)
   Genes: M970_080040-t41_1-p1 or M970_080050-t41_1-p1
   Rhea 15010, 15012; KEGG R00939; MetaNetX MNXR97401

29. FAD reductase, EC 1.5.1.45, 1.5.1.30
   FAD + H+ + NADPH -> FADH2 + NADP+  (cytosol)
   Genes: M970_050170-t41_1-p1
   Rhea 30152, 30154; KEGG R09520; MetaNetX MNXR99216

30. Gamma-glutamylcysteine synthetase, EC 6.3.2.2
   ATP + L-Cysteine + L-Glutamate -> ADP + Gamma-L-Glutamyl-L-cysteine + H+ + Phosphate  (cytosol)
   Genes: M970_051240-t41_1-p1
   Rhea 13287, 13286; KEGG R00894; MetaNetX MNXR100074

31. S-adenosylmethione:2-demthylmenaquinole methyltransferase (menaquinone 8), EC 2.1.1.163
   2-Demethylmenaquinol 8 + S-Adenosyl-L-methionine -> S-Adenosyl-L-homocysteine + H+ + Menaquinol 8  (cytosol)
   Genes: M970_091510-t41_1-p1
   Rhea 30065, 30066; MetaNetX MNXR95819

32. Dihydroneopterin triphosphate pyrophosphatase, EC 3.6.1.67
   2-Amino-4-hydroxy-6-(erythro-1,2,3-trihydroxypropyl)dihydropteridine triphosphate + H2O -> Dihydroneopterin monophosphate + H+ + Diphosphate  (cytosol)
   Genes: M970_071100-t41_1-p1
   Rhea 25302, 25304; KEGG R04638; MetaNetX MNXR97680

33. Dihydroneopterin monophosphate dephosphorylase, EC 3.6.1.-
   Dihydroneopterin monophosphate + H2O -> Dihydroneopterin + Phosphate  (cytosol)
   Genes: M970_071100-t41_1-p1
   KEGG R04621; MetaNetX MNXR97679

34. NAD diphosphatase, EC 3.6.1.22, 3.6.1.9
   H2O + NAD+ -> AMP + 2 H+ + NMN  (cytosol)
   Genes: M970_051540-t41_1-p1
   Rhea 11802, 11800; KEGG R00103; MetaNetX MNXR101861

Genes: M970_070750-t41_1-p1, M970_021170-t41_1-p1, M970_051390-t41_1-p1, M970_010330-t41_1-p1, M970_111770-t41_1-p1, M970_021300-t41_1-p1, M970_031220-t41_1-p1, M970_071020-t41_1-p1, M970_031200-t41_1-p1, M970_030850-t41_1-p1, M970_050710-t41_1-p1, M970_071100-t41_1-p1, M970_041110-t41_1-p1, M970_050170-t41_1-p1, M970_020160-t41_1-p1, M970_091910-t41_1-p1, M970_010010-t41_1-p1, M970_080040-t41_1-p1, M970_080050-t41_1-p1, M970_111810-t41_1-p1, M970_051240-t41_1-p1, M970_091510-t41_1-p1, M970_051540-t41_1-p1